One subsystem of GCA_013009555.1 (dienerlab/2026_strain_course), a genome-scale metabolic model of an organism or community that the file does not name: 4 reactions and 1 gene.

reaction | equation | compartment | EC | gene rule | PMID
myristate-[acyl-carrier-protein] ligase | ATP + ACP + Myristic acid → H+ + AMP + PPi + Myristoyl-ACP | cytosol | 6.2.1.20 | CP046176_1_345 | -
laurate-[acyl-carrier-protein] ligase | ATP + ACP + ddca → H+ + AMP + PPi + Dodecanoyl-ACP | cytosol | 6.2.1.20 | CP046176_1_345 | -
acyl-[acyl-carrier-protein] synthetase  (n-C10:0) | ATP + ACP + Decanoate → H+ + AMP + PPi + Decanoyl-ACP | cytosol | 6.2.1.20 | CP046176_1_345 | -
acyl-[acyl-carrier-protein] synthetase  (n-C8:0) | ATP + ACP + octanoate → H+ + AMP + PPi + Octanoyl-ACP | cytosol | 6.2.1.20 | CP046176_1_345 | -

Subsystem: heptadecane biosynthesis